AGORA2 Lactobacillus paracasei subsp paracasei Lpp17: O-glycan degradation
Organism: Lactobacillus paracasei subsp paracasei Lpp17
5 reactions and 5 genes.
Reactions are grouped by the subsystem they have in other AGORA2 strains.

reaction | equation | compartment | EC | gene rule | PMID
GD1BS: GD1b synthase | CMP-N-acetyl-beta-neuraminate(2-) + ganglioside GM1 <=> CMP + GD1b + proton | cytoplasm | - | LPP17_RS08500 | -
GD2S: GD2 synthase | N-Acetyl-D-galactosaminyl-1,4-beta-N-acetylneuraminyl-2,3-alpha-D- galactosyl-1,4-beta-D-glucosylceramide + CMP-N-acetyl-beta-neuraminate(2-) <=> CMP + GD2 + proton | cytoplasm | - | LPP17_RS08500 | -
GQ1S: GQ1 synthase | CMP-N-acetyl-beta-neuraminate(2-) + GT1a <=> CMP + GQ1 + proton | cytoplasm | - | LPP17_RS08500 | -
GT1BS: GT1b synthase | CMP-N-acetyl-beta-neuraminate(2-) + N-acetylneuraminosyl-D-galactosyl-N-acetyl-D-galactosaminyl-(N-acetylneuraminosyl)-D-galactosyl-D-glucosylceramide dianion <=> CMP + GT1b + proton | cytoplasm | - | LPP17_RS08500 | -
NEU23: Sialidase, Cytosol (Neu2) | GT1b + Water => N-acetylneuraminate + GD1b | cytoplasm | - | LPP17_RS02760 or LPP17_RS01255 or LPP17_RS08735 or LPP17_RS07505 | -

Genes: LPP17_RS08500, LPP17_RS02760, LPP17_RS01255, LPP17_RS08735, LPP17_RS07505